Arginine and proline metabolism in an organism or community that the file does not name
Subsystem of Kiwi (AsaLap/PlantGEMs), a genome-scale metabolic model of an organism or community that the file does not name. It holds 21 reactions and 58 genes.

reaction | equation | compartment | EC | gene rule | PMID
proline iminopeptidase | H2O_c -> L-Proline | cytosol | 3.4.11.5 | PSS29243 or PSS02754 or PSS13946 or PSS36160 or PSS21033 or PSS08125 or PSS36160 or PSS13946 or PSS21033 or PSS08125 | -
pyrroline-5-carboxylate reductase | L-Proline + NAD+ <-> (S)-1-Pyrroline-5-carboxylate + NADH + H+_c | cytosol | 1.5.1.2 | PSS01754 | -
pyrroline-5-carboxylate reductase | L-1-Pyrroline-3-hydroxy-5-carboxylate + NADH + H+_c -> trans-4-Hydroxy-L-proline + NAD+ | cytosol | 1.5.1.2 | PSS01754 | -
oxidoreductase, 2OG-Fe(II) oxygenase family protein | L-Proline + 2-Oxoglutarate_c + Oxygen_c -> trans-4-Hydroxy-L-proline + Succinate_c + CO2_c | cytosol | 1.14.11.2 | PSS35175 or PSS33720 or PSR87626 or PSS30427 or PSS01470 or PSR85172 | -
2,3-biphosphoglycerate-independent phosphoglycerate mutase family protein / phosphoglyceromutase family protein | 4-Guanidinobutanal + CO2_c <-> 2-Oxoarginine | cytosol | 4.1.1.- | PSR87791 | -
Carbon-dioxide:ammonia ligase | 2 ATP_c + NH3_c + CO2_c + H2O_c <-> 2 ADP_c + Orthophosphate_c + Carbamoyl phosphate | cytosol | 6.3.4.16 | PSR89995 or PSR95166 or PSR86621 | -
ornithine carbamoyltransferase, chloroplast / ornithine transcarbamylase / OTCase (OTC) | Carbamoyl phosphate + L-Ornithine_c -> L-Citrulline_c + Orthophosphate_c | cytosol | 2.1.3.3 | PSS17195 | - Closed in the default model.
arginosuccinate synthase family | ATP_c + L-Citrulline_c + L-Aspartate_c <-> AMP_c + Pyrophosphate_c + N-(L-Arginino)succinate | cytosol | 6.3.4.5 | PSR89543 or PSS07685 | -
argininosuccinate lyase (AtArgH) | N-(L-Arginino)succinate <-> Fumarate + L-Arginine | cytosol | 4.3.2.1 | PSS31580 or PSR99818 | -
arginase, putative | L-Arginine + H2O_c <-> L-Ornithine_c + Urea | cytosol | 3.5.3.1 | PSS21573 | -
arginine decarboxylase 1 (SPE1) (ARGDC) | L-Arginine -> Agmatine + CO2_c | cytosol | 4.1.1.19 | PSS21709 or PSS29481 or PSS29481 or PSS21709 | -
tRNA synthetase class II (G, H, P and S) family protein | tRNA(Pro)_c + ATP_c + L-Proline -> L-Prolyl-tRNA(Pro)_c + AMP_c + Pyrophosphate_c | cytosol | 6.1.1.15 | PSS33044 or PSS32376 or PSS34299 | -
adenosylmethionine decarboxylase family protein | S-Adenosyl-L-methionine -> S-Adenosylmethioninamine + CO2_c | cytosol | 4.1.1.50 | PSS13509 or PSS30554 or PSR87788 or PSR85019 or PSS33611 or PSR91231 or PSR88222 or PSS21055 or PSS13509 or PSR85019 or PSR91231 or PSR88222 or PSS30554 or PSS33611 or PSR87788 or PSS21055 or PSS13509 or PSR85019 or PSR87788 or PSS30554 or PSR91231 or PSS33611 or PSR88222 or PSS33916 or PSR92664 | -
spermidine synthase 1 (SPDSYN1) / putrescine aminopropyltransferase 1 | Putrescine + S-Adenosylmethioninamine -> Spermidine + 5'-Methylthioadenosine | cytosol | 2.5.1.16 | PSR84849 or PSS13580 or PSS28637 or PSS28807 or PSS04440 or PSR84849 or PSS13580 or PSS28637 or PSS28807 or PSS04440 | -
glutamate dehydrogenase, putative | L-Glutamate_c + NAD+ + H2O_c -> 2-Oxoglutarate_c + NH3_c + NADH + H+_c | cytosol | 1.4.1.2, 1.4.1.3 | PSS21094 or PSS36264 or PSS32453 or PSS34391 or PSS21094 or PSS36264 or PSS34391 or PSS32453 | -
glutamate dehydrogenase, putative, mitochondrial | L-Glutamate_m + NAD+ + H2O_m -> 2-Oxoglutarate_m + NH3_m + NADH + H+_m | mitochondrion | 1.4.1.2, 1.4.1.4 | PSS18046 or PSS07368 | -
ornithine carbamoyltransferase, chloroplast / ornithine transcarbamylase / OTCase (OTC) | L-Ornithine_m + Carbamoyl phosphate <-> L-Citrulline_m + Orthophosphate_m | mitochondrion | 2.1.3.3 | PSS17195 | -
aldehyde dehydrogenase, mitochondrial (ALDH3) | 4-Aminobutanal + NADP+ + H2O_c -> 4-Aminobutanoate + NADPH | cytosol | 1.2.1.3 | PSS20880 or PSR96951 or PSS07801 or PSR89594 or PSR84847 or PSS20880 or PSS15605 or PSS01868 or PSS17519 or PSS19905 | -
aldehyde dehydrogenase, mitochondrial (ALDH3) | N4-Acetylaminobutanal + NAD+ + H2O_c -> 4-Acetamidobutanoate + NADH + H+_c | cytosol | 1.2.1.3 | PSS20880 or PSR96951 or PSS07801 or PSR89594 or PSR84847 or PSS20880 or PSS15605 or PSS01868 or PSS17519 or PSS19905 | -
Carbon-dioxide:ammonia ligase | 2 ATP_p + NH3_p + CO2_p + H2O_p -> 2 ADP_p + Orthophosphate_p + Carbamoyl phosphate | compartment p | 6.3.4.16 | PSR89995 or PSR95166 or PSR86621 | - Closed in the default model.
ornithine carbamoyltransferase, chloroplast / ornithine transcarbamylase / OTCase (OTC) | Carbamoyl phosphate + L-Ornithine_p <-> L-Citrulline_p + Orthophosphate_p | compartment p | 2.1.3.3 | PSS17195 | -

Genes: PSS29243, PSS02754, PSS13946, PSS36160, PSS21033, PSS08125, PSS13509, PSS30554, PSR87788, PSR85019, PSS33611, PSR91231, PSR88222, PSS21055, PSS33916, PSR92664, PSS21094, PSS36264, PSS32453, PSS34391, PSS18046, PSS07368, PSS21573, PSS21709, PSS29481, PSS31580, PSR99818, PSS01754, PSS35175, PSS33720, PSR87626, PSS30427, PSS01470, PSR85172, PSS17195, PSR84849, PSS13580, PSS28637, PSS28807, PSS04440, PSR89543, PSS07685, PSS20880, PSR96951, PSS07801, PSR89594, PSR84847, PSS15605, PSS01868, PSS17519, PSS19905, PSS33044, PSS32376, PSS34299, PSR87791, PSR89995, PSR95166, PSR86621